Pyruvate metabolism in Streptococcus sp. HSISS1
Subsystem of 1316410.3 (emmamglass/PATHGENN), a genome-scale metabolic model of Streptococcus sp. HSISS1. It holds 7 reactions and 14 genes.
The model file names no subsystems; reactions are grouped by the subsystem or pathway that their identifiers have in BiGG, VMH, KEGG or MetaCyc, so a group may be only a fragment of its pathway.
The model names genes by KEGG entries, such as ssah:HSISS4_01085. These are probably homologs, not this organism's own genes.

reaction | equation | compartment | EC | gene rule | PMID
Glyoxalase Ii | (R)-S-Lactoylglutathione + H2O ⇌ GSH + D-Lactate + H+ | cytosol | 3.1.2.6 | ssah:HSISS4_01085 or pmic:NW74_03580 or mpl:Mpal_1544 or rhoz:GXP67_34010 or phx:KGNDJEFE_00345 or suw:SATW20_00780 or ccb:Clocel_2069 | -
(R)-S-Lactoylglutathione methylglyoxal-lyase (isomerizing) | (R)-S-Lactoylglutathione ⇌ 2-Oxopropanal + GSH | cytosol | 4.4.1.5 | mmed:Mame_04769 or stj:SALIVA_1579 | -
Pyruvate:oxygen 2-oxidoreductase (phosphorylating) | O2 + Phosphate + Pyruvate + H+ → Acetylphosphate + CO2 + H2O2 | cytosol | 1.2.3.3 | ssah:HSISS4_00987 | -
Acylphosphatase | H2O + Acetylphosphate → Acetate + Phosphate + H+ | cytosol | 3.6.1.7 | stj:SALIVA_0244 | -
NTP:pyruvate O2-phosphotransferase | NTP + Pyruvate ⇌ NDP + Phosphoenolpyruvate + H+ | cytosol | 2.7.1.40 | ssr:SALIVB_1191 | -
Phosphoenolpyruvate Carboxylase | H2O + CO2 + Phosphoenolpyruvate ⇌ Phosphate + Oxaloacetate + H+ | cytosol | 4.1.1.31 | stj:SALIVA_0772 | -
Pyruvate Formate Lyase | CoA + Pyruvate ⇌ Acetyl-CoA + Formate | cytosol | 2.3.1.54 | ssah:HSISS4_01571 | -